One subsystem of The Consensus Genome-Scale Metabolic Model of Yeast (hongzhonglu/digital_cell_course), a genome-scale metabolic model of Saccharomyces cerevisiae S288C: 40 reactions.

1. ceramide-2' (sphinganine:n-C24:0OH) transport
   ceramide-2' (C24) [endoplasmic reticulum] <=> ceramide-2' (C24) [Golgi]
   Evidence: PMID 12484746

2. ceramide-2' (sphinganine:n-C26:0OH) transport
   ceramide-2' (C26) [endoplasmic reticulum] <=> ceramide-2' (C26) [Golgi]
   Evidence: PMID 12484746

3. ceramide-3 (Phytosphingosine:n-C24:0OH) transport
   ceramide-3 (C24) [endoplasmic reticulum] <=> ceramide-3 (C24) [Golgi]
   Evidence: PMID 12484746

4. ceramide-3 (Phytosphingosine:n-C26:0OH) transport
   ceramide-3 (C26) [endoplasmic reticulum] <=> ceramide-3 (C26) [Golgi]
   Evidence: PMID 12484746

5. ceramide transport
   ceramide-1 (C24) [Golgi] <=> ceramide-1 (C24) [endoplasmic reticulum]
   MetaNetX MNXR137412

6. ceramide transport
   ceramide-2 (C24) [Golgi] <=> ceramide-2 (C24) [endoplasmic reticulum]
   MetaNetX MNXR137414

7. ceramide transport
   ceramide-4 (C24) [Golgi] <=> ceramide-4 (C24) [endoplasmic reticulum]

8. ceramide transport
   ceramide-1 (C26) [Golgi] <=> ceramide-1 (C26) [endoplasmic reticulum]
   MetaNetX MNXR137413

9. ceramide transport
   ceramide-2 (C26) [Golgi] <=> ceramide-2 (C26) [endoplasmic reticulum]
   MetaNetX MNXR137415

10. ceramide transport
   ceramide-4 (C26) [Golgi] <=> ceramide-4 (C26) [endoplasmic reticulum]

11. IPC transport
   inositol-P-ceramide A (C24) [Golgi] <=> inositol-P-ceramide A (C24) [endoplasmic reticulum]

12. IPC transport
   inositol-P-ceramide B (C24) [Golgi] <=> inositol-P-ceramide B (C24) [endoplasmic reticulum]

13. IPC transport
   inositol-P-ceramide B' (C24) [Golgi] <=> inositol-P-ceramide B' (C24) [endoplasmic reticulum]

14. IPC transport
   inositol-P-ceramide C (C24) [Golgi] <=> inositol-P-ceramide C (C24) [endoplasmic reticulum]

15. IPC transport
   inositol-P-ceramide D (C24) [Golgi] <=> inositol-P-ceramide D (C24) [endoplasmic reticulum]

16. IPC transport
   inositol-P-ceramide A (C26) [Golgi] <=> inositol-P-ceramide A (C26) [endoplasmic reticulum]

17. IPC transport
   inositol-P-ceramide B (C26) [Golgi] <=> inositol-P-ceramide B (C26) [endoplasmic reticulum]

18. IPC transport
   inositol-P-ceramide B' (C26) [Golgi] <=> inositol-P-ceramide B' (C26) [endoplasmic reticulum]

19. IPC transport
   inositol-P-ceramide C (C26) [Golgi] <=> inositol-P-ceramide C (C26) [endoplasmic reticulum]

20. IPC transport
   inositol-P-ceramide D (C26) [Golgi] <=> inositol-P-ceramide D (C26) [endoplasmic reticulum]

21. M(IP)2C transport
   inositol phosphomannosylinositol phosphoceramide A (C24) [Golgi] <=> inositol phosphomannosylinositol phosphoceramide A (C24) [endoplasmic reticulum]

22. M(IP)2C transport
   inositol phosphomannosylinositol phosphoceramide B (C24) [Golgi] <=> inositol phosphomannosylinositol phosphoceramide B (C24) [endoplasmic reticulum]

23. M(IP)2C transport
   inositol phosphomannosylinositol phosphoceramide B' (C24) [Golgi] <=> inositol phosphomannosylinositol phosphoceramide B' (C24) [endoplasmic reticulum]

24. M(IP)2C transport
   inositol phosphomannosylinositol phosphoceramide C (C24) [Golgi] <=> inositol phosphomannosylinositol phosphoceramide C (C24) [endoplasmic reticulum]

25. M(IP)2C transport
   inositol phosphomannosylinositol phosphoceramide D (C24) [Golgi] <=> inositol phosphomannosylinositol phosphoceramide D (C24) [endoplasmic reticulum]

26. M(IP)2C transport
   inositol phosphomannosylinositol phosphoceramide A (C26) [Golgi] <=> inositol phosphomannosylinositol phosphoceramide A (C26) [endoplasmic reticulum]

27. M(IP)2C transport
   inositol phosphomannosylinositol phosphoceramide B (C26) [Golgi] <=> inositol phosphomannosylinositol phosphoceramide B (C26) [endoplasmic reticulum]

28. M(IP)2C transport
   inositol phosphomannosylinositol phosphoceramide B' (C26) [Golgi] <=> inositol phosphomannosylinositol phosphoceramide B' (C26) [endoplasmic reticulum]

29. M(IP)2C transport
   inositol phosphomannosylinositol phosphoceramide C (C26) [Golgi] <=> inositol phosphomannosylinositol phosphoceramide C (C26) [endoplasmic reticulum]

30. M(IP)2C transport
   inositol phosphomannosylinositol phosphoceramide D (C26) [Golgi] <=> inositol phosphomannosylinositol phosphoceramide D (C26) [endoplasmic reticulum]

31. MIPC transport
   mannosylinositol phosphorylceramide A (C24) [Golgi] <=> mannosylinositol phosphorylceramide A (C24) [endoplasmic reticulum]

32. MIPC transport
   mannosylinositol phosphorylceramide B (C24) [Golgi] <=> mannosylinositol phosphorylceramide B (C24) [endoplasmic reticulum]

33. MIPC transport
   mannosylinositol phosphorylceramide B' (C24) [Golgi] <=> mannosylinositol phosphorylceramide B' (C24) [endoplasmic reticulum]

34. MIPC transport
   mannosylinositol phosphorylceramide C (C24) [Golgi] <=> mannosylinositol phosphorylceramide C (C24) [endoplasmic reticulum]

35. MIPC transport
   mannosylinositol phosphorylceramide D (C24) [Golgi] <=> mannosylinositol phosphorylceramide D (C24) [endoplasmic reticulum]

36. MIPC transport
   mannosylinositol phosphorylceramide A (C26) [Golgi] <=> mannosylinositol phosphorylceramide A (C26) [endoplasmic reticulum]

37. MIPC transport
   mannosylinositol phosphorylceramide B (C26) [Golgi] <=> mannosylinositol phosphorylceramide B (C26) [endoplasmic reticulum]

38. MIPC transport
   mannosylinositol phosphorylceramide B' (C26) [Golgi] <=> mannosylinositol phosphorylceramide B' (C26) [endoplasmic reticulum]

39. MIPC transport
   mannosylinositol phosphorylceramide C (C26) [Golgi] <=> mannosylinositol phosphorylceramide C (C26) [endoplasmic reticulum]

40. MIPC transport
   mannosylinositol phosphorylceramide D (C26) [Golgi] <=> mannosylinositol phosphorylceramide D (C26) [endoplasmic reticulum]

Subsystem: Transport [er, g]